One subsystem of 28135.5 (emmamglass/ProbioticsAndWomensHealth), a genome-scale metabolic model of Segatella oris: 3 reactions and 3 genes.
The model file names no subsystems; reactions are grouped by the subsystem or pathway that their identifiers have in BiGG, VMH, KEGG or MetaCyc, so a group may be only a fragment of its pathway.
The model names genes by KEGG entries, such as poc:NCTC13071_00851. These are probably homologs, not this organism's own genes.

- L-Glutamate ⇌ D-Glutamate in the cytosol. Glutamate Racemase (EC 5.1.1.3), encoded by poc:NCTC13071_00851.
- UDP-N-acetylmuramoyl-L-alanine + ATP + D-Glutamate → UDP-N-acetylmuramoyl-L-alanyl-D-glutamate + ADP + Phosphate + H+ in the cytosol. UDP-N-acetylmuramoyl-L-alanine:D-glutamate ligase(ADP-forming) (EC 6.3.2.9), encoded by poc:NCTC13071_02626.
- ATP + L-Alanine + UDP-MurNAc → ADP + Phosphate + H+ + UDP-N-acetylmuramoyl-L-alanine in the cytosol. UDP-N-acetylmuramate:L-alanine ligase (ADP-forming) (EC 6.3.2.8), encoded by poc:NCTC13071_02629.

Subsystem: D-Glutamine and D-glutamate metabolism